Drug metabolism - cytochrome P450 in Limosilactobacillus reuteri MM2-3
Subsystem of Lactobacillus reuteri MM2-3 (Tjmoutinho/Lactobacillus), a genome-scale metabolic model of Limosilactobacillus reuteri MM2-3. It holds 3 reactions and 4 genes.
The model file names no subsystems; reactions are grouped by the subsystem or pathway that their identifiers have in BiGG, VMH, KEGG or MetaCyc, so a group may be only a fragment of its pathway.

1. 4-hydroxy-5-phenyltetrahydro-1,3-oxazin-2-one:NAD+ oxidoreductase, EC 1.1.1.1
   NAD + 4-Hydroxy-5-phenyltetrahydro-1,3-oxazin-2-one <-> NADH + H+ + 5-Phenyl-1,3-oxazinane-2,4-dione  (cytosol)
   Genes: 585517_._3_._peg_._1026 or 585517_._3_._peg_._51 or 585517_._3_._peg_._692 or 585517_._3_._peg_._730

2. alcophosphamide:NAD+ oxidoreductase, EC 1.1.1.1
   NADH + H+ + Aldophosphamide <-> NAD + Alcophosphamide  (cytosol)
   Genes: 585517_._3_._peg_._1026 or 585517_._3_._peg_._51 or 585517_._3_._peg_._692 or 585517_._3_._peg_._730

3. 2-phenyl-1,3-propanediol monocarbamate:NAD+ oxidoreductase, EC 1.1.1.1
   NAD + 2-Phenyl-1,3-propanediol monocarbamate <-> NADH + H+ + 3-Carbamoyl-2-phenylpropionaldehyde  (cytosol)
   Genes: 585517_._3_._peg_._1026 or 585517_._3_._peg_._51 or 585517_._3_._peg_._692 or 585517_._3_._peg_._730

Genes: 585517_._3_._peg_._1026, 585517_._3_._peg_._51, 585517_._3_._peg_._692, 585517_._3_._peg_._730